Glyoxylate Metabolism in Parageobacillus thermoglucosidasius
Subsystem of Parageobacillus thermoglucosidasius NCIMB 11955 genome-scale model (biosustain/p-thermo), a genome-scale metabolic model of Parageobacillus thermoglucosidasius. It holds 4 reactions and 4 genes.
The model file names no subsystems; reactions are grouped by the subsystem or pathway that their identifiers have in BiGG, VMH, KEGG or MetaCyc, so a group may be only a fragment of its pathway.

- Glyoxylate + H+ + NADPH => Glycolate + NADP+ in the cytosol. glycolate:NADP+ oxidoreductase (EC 1.1.1.79), encoded by RTMO03094.
- Glyoxylate + H+ + NADH => Glycolate + NAD+ in the cytosol. Glycolate:NAD+ oxidoreductase (EC 1.1.1.79, 1.1.1.26, 1.1.1.29), encoded by RTMO03094.
- H+ + 2-Hydroxy-3-oxopropanoate + NADH => D-Glycerate + NAD+ in the cytosol. (R)-Glycerate:NAD+ oxidoreductase (EC 1.1.1.60), encoded by G_RTMO05995. NADP+ (see R01747)
- ATP + D-Glycerate => 3-Phospho-D-glycerate + ADP in the cytosol. ATP:(R)-glycerate 3-phosphotransferase (EC 2.7.1.31), encoded by RTMO02852 or RTMO00257.